Tryptophan metabolism in Xanthomonas sacchari
Subsystem of KBase model GCF_000815185.1, a genome-scale metabolic model of Xanthomonas sacchari. It holds 6 reactions and 6 genes.
The model file names no subsystems; reactions are grouped by the subsystem or pathway that their identifiers have in BiGG, VMH, KEGG or MetaCyc, so a group may be only a fragment of its pathway.

- NADPH + O2 + H+ + L-Kynurenine => H2O + NADP + 3-Hydroxy-L-kynurenine in the cytosol. L-Kynurenine,NADPH:oxygen oxidoreductase (3-hydroxylating) (EC 1.14.13.9), encoded by SB85_RS03310.
- H2O + 3-Hydroxy-L-kynurenine => L-Alanine + H+ + 3-Hydroxyanthranilate in the cytosol. 3-Hydroxy-L-kynurenine hydrolase (EC 3.7.1.3), encoded by SB85_RS03305.
- O2 + 3-Hydroxyanthranilate => H+ + 2-Amino-3-carboxymuconate semialdehyde in the cytosol. 3-Hydroxyanthranilate:oxygen 3,4-oxidoreductase (decyclizing) (EC 1.13.11.6), encoded by SB85_RS03295.
- 2-Amino-3-carboxymuconate semialdehyde => H2O + Quinolinate in the cytosol. rxn02989, encoded by SB85_RS03295.
- H2O + Indole-3-acetamide => NH3 + Indoleacetate in the cytosol. Indole-3-acetamide amidohydrolase (EC 3.5.1.4), encoded by SB85_RS18360 and SB85_RS02925.
- O2 + L-Tryptophan => N-Formylkynurenine in the cytosol. L-tryptophan:oxygen 2,3-oxidoreductase (decyclizing) (EC 1.13.11.11, 1.13.11.52), encoded by SB85_RS15660.